Lactobacillus plantarum strain 80 (Tjmoutinho/Lactobacillus), a genome-scale metabolic model of Lactiplantibacillus plantarum: subsystems with one or two reactions
The model file names no subsystems; reactions are grouped by the subsystem or pathway that their identifiers have in BiGG, VMH, KEGG or MetaCyc, so a group may be only a fragment of its pathway.

Biosynthesis of siderophore group nonribosomal peptides
1. Isochorismate pyruvate-hydrolase, EC 3.3.2.1
   H2O + Isochorismate => Pyruvate + 2,3-Dihydroxy-2,3-dihydrobenzoate  (cytosol)
   Genes: 1590_._157_._peg_._1481

Limonene and pinene degradation
1. trans-2-Methyl-5-isopropylhexa-2,5-dienal dehydrogenase, EC 1.2.1.-
   H2O + NAD + trans-2-Methyl-5-isopropylhexa-2,5-dienal <=> NADH + 2 H+ + trans-2-Methyl-5-isopropylhexa-2,5-dienoic acid  (cytosol)
   Genes: 1590_._157_._peg_._2707
2. cis-2-Methyl-5-isopropylhexa-2,5-dienal dehydrogenase, EC 1.2.1.-
   H2O + NAD + cis-2-Methyl-5-isopropylhexa-2,5-dienal <=> NADH + 2 H+ + cis-2-Methyl-5-isopropylhexa-2,5-dienoic acid  (cytosol)
   Genes: 1590_._157_._peg_._2707

S-adenosyl-L-methionine cycle I
1. S-ribosylhomocysteine lyase, EC 4.4.1.21
   S-Ribosylhomocysteine => Homocysteine + 4-5-dihydroxy-2-3-pentanedione  (cytosol)
   Genes: 1590_._157_._peg_._1727

superpathway of purines degradation in plants
1. Guanosine aminohydrolase, EC 3.5.4.15
   H2O + H+ + Guanosine <=> NH3 + Xanthosine  (cytosol)
   Genes: 1590_._157_._peg_._2722

homospermidine biosynthesis
1. Spermidine:putrescine 4-aminobutyltransferase (propane-1,3-diamine-forming), EC 2.5.1.44, 2.5.1.45
   Putrescine + Spermidine <=> 1,3-Propanediamine + Homospermidine  (cytosol)
   Genes: 1590_._157_._peg_._707

(aminomethyl)phosphonate degradation
1. diphosphate phosphohydrolase, EC 3.6.1.1
   H2O + PPi => 2 Phosphate + H+  (cytosol)
   Genes: 1590_._157_._peg_._1243

Tropane, piperidine and pyridine alkaloid biosynthesis
1. Putrescine:putrescine 4-aminobutyltransferase (ammonia-forming), EC 2.5.1.44
   2 Putrescine <=> NH3 + Homospermidine  (cytosol)
   Genes: 1590_._157_._peg_._707

Ascorbate and aldarate metabolism
1. galactarate hydro-lyase (5-dehydro-4-deoxy-D-glucarate-forming), EC 4.2.1.42
   D-Mucic acid => H2O + 5-Dehydro-4-deoxy-D-glucarate  (cytosol)
   Genes: 1590_._157_._peg_._19 or 1590_._157_._peg_._3123
2. rxn07493, EC 2.7.7.-, 2.7.7.69
   Phosphate + H+ + GDP-L-galactose <=> GDP + L-Galactose 1-phosphate  (cytosol)
   Genes: 1590_._157_._peg_._1274

2-deoxy-D-glucose 6-phosphate degradation
1. 2-deoxy-D-gluconate 3-dehydrogenase, EC 1.1.1.125
   NAD + 2-Deoxy-D-gluconate <=> NADH + H+ + 3-Dehydro-2-deoxy-D-gluconate  (cytosol)
   Genes: 1590_._157_._peg_._1598

Inositol phosphate metabolism
1. 1D-myo-Inositol 1-phosphate phosphohydrolase, EC 3.1.3.25
   H2O + Inositol 1-phosphate => Phosphate + L-Inositol  (cytosol)
   Genes: 1590_._157_._peg_._983
2. 1D-myo-Inositol 4-phosphate phosphohydrolase, EC 3.1.3.25
   H2O + Inositol 4-phosphate => Phosphate + L-Inositol  (cytosol)
   Genes: 1590_._157_._peg_._983

pyruvate fermentation to opines
1. N-(D-1-carboxyethyl)-beta-alanine:NAD+ oxidoreductase (beta-alanine-forming), EC 1.5.1.26
   H2O + NAD + beta-Alanopine <=> NADH + Pyruvate + H+ + beta-Alanine  (cytosol)
   Genes: 1590_._157_._peg_._1270

L-proline biosynthesis II (from arginine)
1. L-Citrulline N5-carbamoyldihydrolase, EC 3.5.1.20
   H2O + 2 H+ + Citrulline <=> CO2 + NH3 + Ornithine  (cytosol)
   Genes: 1590_._157_._peg_._2507 or 1590_._157_._peg_._2706 or 1590_._157_._peg_._2927 or 1590_._157_._peg_._2965

poly(ribitol phosphate) wall teichoic acid biosynthesis I (B. subtilis)
1. UDP-N-acetyl-D-mannosamine:N-acetyl-beta-D-glucosaminyldiphosphoundecaprenol beta-1,4-N-acetylmannosaminyltransferase, EC 2.4.1.187
   UDP-N-acetyl-D-mannosamine + Undecaprenyl diphospho N-acetyl-glucosamine <=> UDP + N-Acetyl-beta-D-mannosaminyl-1,4-N-acetyl-D- glucosaminyldiphosphoundecaprenol  (cytosol)
   Genes: 1590_._157_._peg_._2522

fructan biosynthesis
1. sucrose:sucrose 1'-beta-D-fructosyltransferase, EC 2.4.1.99
   2 Sucrose <=> D-Glucose + 1F-beta-D-Fructosylsucrose  (cytosol)
   Genes: 1590_._157_._peg_._2523 or 1590_._157_._peg_._587

glycerol degradation I
1. glycerol transport in/out via diffusion reversible
   Glycerol [cytosol] <=> Glycerol [extracellular]
   Genes: 1590_._157_._peg_._1544 or 1590_._157_._peg_._2015 or 1590_._157_._peg_._2833 or 1590_._157_._peg_._31 or 1590_._157_._peg_._408

citrate lyase activation
1. ATP:3'-dephospho-CoA 5-triphosphoribosyltransferase, EC 2.4.2.52, 2.7.8.25
   ATP + Dephospho-CoA <=> Adenine + 2'-(5''-triphosphoribosyl)-3'-dephospho-CoA  (cytosol)
   Genes: 1590_._157_._peg_._873

Clavulanic acid biosynthesis
1. rxn03762, EC 2.5.1.66
   L-Arginine + Glyceraldehyde3-phosphate <=> Phosphate + H+ + L-N2-(2-Carboxyethyl)arginine  (cytosol)
   Genes: 1590_._157_._peg_._513 or 1590_._157_._peg_._860

Synthesis and degradation of ketone bodies
1. acetyl-CoA:acetoacetyl-CoA C-acetyltransferase (thioester-hydrolysing, carboxymethyl-forming), EC 2.3.3.10, 4.1.3.5
   H2O + Acetyl-CoA + Acetoacetyl-CoA => CoA + H+ + HMG-CoA  (cytosol)
   Genes: 1590_._157_._peg_._2269

Arachidonic acid metabolism
1. Glutathione: 15-HPETE oxidoreductase, EC 1.11.1.9
   2 GSH + 15(S)-HPETE <=> H2O + Oxidized glutathione + 15(S)-HETE  (cytosol)
   Genes: 1590_._157_._peg_._1969
2. Glutathione: 5-HPETE oxidoreductase, EC 1.11.1.9
   2 GSH + 5(S)-HPETE <=> H2O + Oxidized glutathione + 5-HETE  (cytosol)
   Genes: 1590_._157_._peg_._1969

Ether lipid metabolism
1. rxn07261, EC 2.7.8.1
   CMP + 2 H+ + Plasmenylethanolamine <=> CDPethanolamine + 1-Alkenyl-2-acylglycerol  (cytosol)
   Genes: 1590_._157_._peg_._1029
2. CDPethanolamine:1-alkyl-2-acylglycerol ethanolaminephosphotransferase, EC 2.7.8.1
   CDPethanolamine + 1-Alkyl-2-acylglycerol <=> CMP + 2 H+ + 1-Alkyl-2-acylglycerophosphoethanolamine  (cytosol)
   Genes: 1590_._157_._peg_._1029

Lipoic acid metabolism
1. ATP:lipoate adenylyltransferase, EC 2.7.7.63
   ATP + Lipoate <=> PPi + Lipoyl-AMP  (cytosol)
   Genes: 1590_._157_._peg_._622 or 1590_._157_._peg_._700

succinoglycan biosynthesis
1. UDP galactose:undecaprenyl-phosphate galactose phosphotransferase, EC 2.7.8.6
   UDP-galactose + Undecaprenylphosphate <=> UMP + alpha-D-Galactosyl-diphosphoundecaprenol  (cytosol)
   Genes: 1590_._157_._peg_._13 or 1590_._157_._peg_._3125 or 1590_._157_._peg_._945

Polycyclic aromatic hydrocarbon degradation
1. rxn03921, EC 1.2.1.-
   H2O + NAD + 1-Hydroxy-2-naphthaldehyde <=> NADH + 2 H+ + 1-Hydroxy-2-naphthoate  (cytosol)
   Genes: 1590_._157_._peg_._2707
2. 2-formylbenzoate:NAD+ oxidoreductase, EC 1.2.1.78
   H2O + NAD + o-Formylbenzoic acid <=> NADH + 2 H+ + Phthalate  (cytosol)
   Genes: 1590_._157_._peg_._2707

Chloroalkane and chloroalkene degradation
1. trans-3-Chloro-2-propene-1-ol:NAD+ oxidoreductase, EC 1.1.1.1
   NAD + trans-3-Chloro-2-propene-1-ol <=> NADH + H+ + 3-Chloroallyl aldehyde  (cytosol)
   Genes: 1590_._157_._peg_._1141 or 1590_._157_._peg_._1484 or 1590_._157_._peg_._2096 or 1590_._157_._peg_._3102 or 1590_._157_._peg_._362
2. cis-3-Chloro-2-propene-1-ol:NAD+ oxidoreductase, EC 1.1.1.1
   NAD + cis-3-Chloro-2-propene-1-ol <=> NADH + H+ + cis-3-Chloroallyl aldehyde  (cytosol)
   Genes: 1590_._157_._peg_._1141 or 1590_._157_._peg_._1484 or 1590_._157_._peg_._2096 or 1590_._157_._peg_._3102 or 1590_._157_._peg_._362

Flavone and flavonol biosynthesis
1. S-Adenosyl-L-methionine:5,7,4'-trihydroxyflavone 4'-O-methyltransferase, EC 2.1.1.75
   S-Adenosyl-L-methionine + Apigenin <=> S-Adenosyl-homocysteine + H+ + Acacetin  (cytosol)
   Genes: 1590_._157_._peg_._1518 or 1590_._157_._peg_._1814

Butanoate metabolism
1. (R)-Acetoin racemase, EC 5.1.2.4
   ACTN <=> (S)-Acetoin  (cytosol)
   Genes: 1590_._157_._peg_._1447 or 1590_._157_._peg_._2961

rubber biosynthesis
1. Farnesyl diphosphate:Isopentenyl diphosphate farnesyl cistransferase, EC 2.5.1.-
   Isopentenyldiphosphate + Farnesyldiphosphate => PPi + H+ + trans,trans,cis-Geranylgeranyl diphosphate  (cytosol)
   Genes: 1590_._157_._peg_._2254

Nitrogen metabolism
1. nitrite:NADP+ oxidoreductase, EC 1.7.1.2, 1.7.1.3
   H2O + NADP + Nitrite <=> NADPH + H+ + Nitrate  (cytosol)
   Genes: 1590_._157_._peg_._2602

sophoraflavanone G biosynthesis
1. dimethylallyl-diphosphate:leachianone-G 2''-dimethylallyltransferase, EC 2.5.1.71
   DMAPP + Leachianone G <=> PPi + H+ + Sophoraflavanone G  (cytosol)
   Genes: 1590_._157_._peg_._1307

galactitol degradation
1. galactitol-1-phosphate:NAD+ oxidoreductase, EC 1.1.1.251
   NAD + Galactitol 1-phosphate <=> NADH + L-Tagatose 6-phosphate  (cytosol)
   Genes: 1590_._157_._peg_._2955

glycerol degradation V
1. Phosphoenolpyruvate:glycerone phosphotransferase, EC 2.7.1.121
   Phosphoenolpyruvate + Glycerone <=> Pyruvate + Glycerone-phosphate  (cytosol)
   Genes: 1590_._157_._peg_._2016 or 1590_._157_._peg_._2016 or 1590_._157_._peg_._2017 or (1590_._157_._peg_._2018 or 1590_._157_._peg_._2019)

Fatty Acid Degradation
1. primary_alcohol:NAD+ oxidoreductase, EC 1.1.1.1, 1.1.1.71
   NAD + 1-Alcohol <=> NADH + H+ + RCHO  (cytosol)
   Genes: 1590_._157_._peg_._1141 or 1590_._157_._peg_._1484 or 1590_._157_._peg_._2096 or 1590_._157_._peg_._3102 or 1590_._157_._peg_._362
2. Acetyl-CoA:acetyl-CoA C-acetyltransferase, EC 2.3.1.9
   2 Acetyl-CoA => CoA + Acetoacetyl-CoA  (cytosol)

heterolactic fermentation
1. rxn11040, EC 1.1.1.343, 1.1.1.44
   NAD + 6-Phospho-D-gluconate <=> NADH + CO2 + D-Ribulose5-phosphate  (cytosol)
   Genes: 1590_._157_._peg_._1339 or 1590_._157_._peg_._2664

ATP biosynthesis
1. F(1)-ATPase, EC 3.6.3.14, 7.1.2.2
   ADP [cytosol] + Phosphate [cytosol] + 4 H+ [extracellular] <=> H2O [cytosol] + ATP [cytosol] + 3 H+ [cytosol]
   Genes: 1590_._157_._peg_._862 and 1590_._157_._peg_._863 and 1590_._157_._peg_._864 and 1590_._157_._peg_._865

D-Alanine metabolism
1. alanine racemase, EC 5.1.1.1
   L-Alanine <=> D-Alanine  (cytosol)
   Genes: 1590_._157_._peg_._525 or 1590_._157_._peg_._1354
2. D-AlanineD-Alanine ligase (ADP-forming), EC 6.3.2.4
   ATP + 2 D-Alanine => ADP + Phosphate + H+ + Ala-Ala  (cytosol)

Citrate cycle (TCA cycle)
1. (S)-malate hydro-lyase (fumarate-forming), EC 4.2.1.2
   L-Malate <=> H2O + Fumarate  (cytosol)
   Genes: 1590_._157_._peg_._86

Lipopolysaccharide biosynthesis
1. CTP:3-deoxy-D-manno-octulosonate cytidylyltransferase, EC 2.7.7.38
   CTP + KDO => PPi + H+ + CMP-KDO  (cytosol)
   Genes: 1590_._157_._peg_._2253

superpathway of methylglyoxal degradation
1. D-lactate dehydrogenase, EC 1.1.-.-, 1.1.2.4, 1.1.5.-
   D-Lactate + Ubiquinone-8 => Pyruvate + Ubiquinol-8  (cytosol)
   Genes: 1590_._157_._peg_._2260 or 1590_._157_._peg_._291

aerobic respiration I (cytochrome c)
1. dihydronicotinamide adenine dinucleotide-coenzyme Q reductase, EC 1.6.5.2, 1.6.5.3, 1.6.5.9
   NADH + H+ + Ubiquinone-8 => NAD + Ubiquinol-8  (cytosol)
   Genes: 1590_._157_._peg_._345

dibenzothiophene desulfurization
1. 2'-hydroxybiphenyl-2-sulfinate sulfohydrolase, EC 3.13.1.3
   H2O + 2'-Hydroxybiphenyl-2-sulfinate <=> Sulfite + 2-Biphenylol  (cytosol)
   Genes: 1590_._157_._peg_._1995 or 1590_._157_._peg_._1998 or 1590_._157_._peg_._2012

lactose degradation II
1. 3-Ketolactose galactohydrolase, EC 3.2.1.23
   H2O + 3-Ketolactose <=> beta-D-Glucose + 3-Keto-beta-D-galactose  (cytosol)
   Genes: 1590_._157_._peg_._1569

Carotenoid biosynthesis
1. violaxanthin-neoxanthin isomerase (epoxide-opening), EC 5.3.99.9
   Violaxanthin <=> Neoxanthin  (cytosol)
   Genes: 1590_._157_._peg_._1810 or 1590_._157_._peg_._2549
2. violaxanthin-neoxanthin isomerase (epoxide-opening), EC 5.3.99.9
   9'-cis-Neoxanthin <=> 9-cis-Violaxanthin  (cytosol)
   Genes: 1590_._157_._peg_._1810 or 1590_._157_._peg_._2549

Cyanoamino acid metabolism
1. (Z)-phenylacetaldehyde-oxime hydro-lyase, EC 4.99.1.7
   (Z)-Phenylacetaldehyde oxime <=> H2O + Benzyl cyanide  (cytosol)
   Genes: 1590_._157_._peg_._525

ophiobolin F biosynthesis
1. geranylgeranyl-diphosphate:isopentenyl-diphosphate transtransferase, EC 2.5.1.81
   Isopentenyldiphosphate + Geranylgeranyl diphosphate => PPi + H+ + pendp  (cytosol)
   Genes: (1590_._157_._peg_._132 or 1590_._157_._peg_._69) or 1590_._157_._peg_._131

Metabolism of xenobiotics by cytochrome P450
1. Trichloroethanol:NAD+ oxidoreductase, EC 1.1.1.1
   NADH + H+ + Chloral hydrate <=> H2O + NAD + Trichloroethanol  (cytosol)
   Genes: 1590_._157_._peg_._1141 or 1590_._157_._peg_._1484 or 1590_._157_._peg_._2096 or 1590_._157_._peg_._3102 or 1590_._157_._peg_._362

Glycosphingolipid biosynthesis - ganglio series
1. CMP-N-acetylneuraminate:alpha-N-acetylneuraminyl-2,3-beta-D-galactoside alpha-2,8-N-acetylneuraminyltransferase, EC 2.4.99.8
   CMP-N-acetylneuraminate + GM3 <=> CMP + H+ + GD3  (cytosol)
   Genes: 1590_._157_._peg_._1428
2. D-Galactosyl-N-acetyl-D-galactosaminyl-(N-acetylneuraminyl)-D- galactosyl-D-glucosylceramide galactohydrolase, EC 3.2.1.23
   H2O + GM1 <=> Galactose + GM2  (cytosol)
   Genes: 1590_._157_._peg_._1569

Benzoate degradation
1. 4-Carboxymuconolactone carboxy-lyase, EC 4.1.1.44
   H+ + 4-Carboxymuconolactone => CO2 + 3-oxoadipate-enol-lactone  (cytosol)
   Genes: 1590_._157_._peg_._2590
2. 4-hydroxybenzoate,NADH:oxygen oxidoreductase (1-hydroxylating, decarboxylating), EC 1.14.13.64
   H2O + NAD + CO2 + Quinol => NADH + O2 + 2 H+ + 4-Hydroxybenzoate  (cytosol)

L-methionine salvage from L-homocysteine
1. S-methylmethionine homocysteine transmethylase, EC 2.1.1.10
   Homocysteine + S-Methyl-L-methionine <=> 2 L-Methionine + H+  (cytosol)
   Genes: 1590_._157_._peg_._3036

Zeatin biosynthesis
1. 2-Isopentenyl-diphosphate:ATP delta2-isopentenyltransferase, EC 2.5.1.-, 2.5.1.112
   ATP + DMAPP <=> PPi + H+ + Isopentenyl-ATP  (cytosol)
   Genes: 1590_._157_._peg_._2624
2. 2-Isopentenyl-diphosphate:ADP delta2-isopentenyltransferase, EC 2.5.1.-, 2.5.1.112
   ADP + DMAPP <=> PPi + H+ + Isopentenyl-ADP  (cytosol)
   Genes: 1590_._157_._peg_._2624

L-lysine biosynthesis V
1. rxn04658, EC 1.2.1.-
   NADPH + H+ + N2-Acetyl-L-aminoadipyl-delta-phosphate => NADP + Phosphate + N2-Acetyl-L-aminoadipate semialdehyde  (cytosol)
   Genes: 1590_._157_._peg_._2707

Sesquiterpenoid and triterpenoid biosynthesis
1. (2E,6E)-farnesyl-diphosphate lyase [(3E,6E)-alpha-farnesene-forming], EC 4.2.3.46
   Farnesyldiphosphate <=> PPi + H+ + alpha-Farnesene  (cytosol)
   Genes: 1590_._157_._peg_._2239

Drug metabolism - other enzymes
1. 5-fluorouridine monophosphate:diphosphate phospho-alpha-D-ribosyl-transferase, EC 2.4.2.10
   PRPP + 5-FU <=> PPi + 5-Fluorouridine monophosphate  (cytosol)
   Genes: 1590_._157_._peg_._632
2. 5'-deoxy-5-fluorocytidine aminohydrolase, EC 3.5.4.5
   H2O + H+ + 5'-Deoxy-5-fluorocytidine <=> NH3 + Doxifluridine  (cytosol)
   Genes: 1590_._157_._peg_._1425

Styrene degradation
1. AMID5, EC 3.5.1.4
   H2O + Acrylamide => NH3 + Acrylate  (cytosol)
   Genes: 1590_._157_._peg_._458

C5-Branched dibasic acid metabolism
1. methyloxaloacetate carboxy-lyase (2-oxobutanoate-forming), EC 4.1.1.3
   CO2 + 2-Oxobutyrate <=> H+ + Methyloxaloacetate  (cytosol)
   Genes: 1590_._157_._peg_._2191

Tyrosine metabolism
1. 4-Hydroxyphenylpyruvate:oxygen oxidoreductase (decarboxylating), EC 1.2.3.13
   O2 + 2 p-hydroxyphenylpyruvate <=> 2 CO2 + 2 4-Hydroxyphenylacetate  (cytosol)
   Genes: 1590_._157_._peg_._2802 or 1590_._157_._peg_._2804 or 1590_._157_._peg_._310 or 1590_._157_._peg_._311 or 1590_._157_._peg_._313 or 1590_._157_._peg_._711
2. 3,4-Dihydroxyphenylethyleneglycol:NAD+ oxidoreductase, EC 1.1.1.1
   NAD + 3,4-Dihydroxyphenylethyleneglycol <=> NADH + H+ + 3,4-Dihydroxymandelaldehyde  (cytosol)
   Genes: 1590_._157_._peg_._1141 or 1590_._157_._peg_._1484 or 1590_._157_._peg_._2096 or 1590_._157_._peg_._3102 or 1590_._157_._peg_._362

sedoheptulose bisphosphate bypass
1. ATP:Sedoheptulose 7-phosphate 1-phosphotransferase, EC 2.7.1.11
   ATP + Sedoheptulose7-phosphate <=> ADP + H+ + Sedoheptulose 1,7-bisphosphate  (cytosol)
   Genes: 1590_._157_._peg_._1296 or (1590_._157_._peg_._174 or 1590_._157_._peg_._2043)

pentose phosphate pathway (oxidative branch) I
1. D-glucose-6-phosphate:NADP+ 1-oxidoreductase, EC 1.1.1.363, 1.1.1.49
   NADP + D-glucose-6-phosphate <=> NADPH + H+ + 6-phospho-D-glucono-1-5-lactone  (cytosol)
   Genes: 1590_._157_._peg_._669

superpathway of pentose and pentitol degradation
1. D-Arabinonate hydro-lyase, EC 4.2.1.5
   D-Arabinonate <=> H2O + 2-Dehydro-3-deoxy-D-xylonate  (cytosol)
   Genes: 1590_._157_._peg_._2866

superpathway of ergosterol biosynthesis I
1. Squalene synthase, EC 2.5.1.21
   NADP + 2 PPi + H+ + Supraene => NADPH + 2 Farnesyldiphosphate  (cytosol)

L-isoleucine degradation I
1. (S)-3-methyl-2-oxopentanoate:NAD+ 2-oxidoreductase (CoA-methylbutanoylating), EC 1.2.1.-, 1.2.1.25
   NAD + CoA + 3MOP => NADH + CO2 + 2-Methylbutyryl-CoA  (cytosol)

enterobacterial common antigen biosynthesis
1. UDP-N-acetyl-D-glucosamine:undecaprenyl-phosphate N-acetyl-D-glucosamine phosphotransferase, EC 2.7.8.33
   UDP-N-acetylglucosamine + Undecaprenylphosphate => UMP + Undecaprenyl diphospho N-acetyl-glucosamine  (cytosol)

L-leucine degradation I
1. 4-methyl-2-oxopentanoate:NAD+ oxidoreductase (CoA-mehtylpropanoylating), EC 1.2.1.25
   NAD + CoA + 4MOP => NADH + CO2 + Isovaleryl-CoA  (cytosol)